Pathway: Metabolic pathways - Yersinia pseudotuberculosis IP 32953 (serotype I) (part 8 of 9)
KEGG pathway yps01100
Organism: Yersinia pseudotuberculosis IP 32953 (serotype I) (Prokaryotes > Bacteria > Enterobacteria > Yersinia)
Derived from the reference map by orthology, which does not show that the pathway is active here.

## Further reactions
- O-Succinyl-L-homoserine <=> L-Homocysteine. O-Succinyl-L-homoserine + Hydrogen sulfide <=> L-Homocysteine + Succinate (R01288, EC 2.5.1.48). Catalysed by cystathionine gamma-synthase: metB.
- 3-Hydroxyanthranilate <=> Cinnavalininate. 2 3-Hydroxyanthranilate + 4 Oxygen <=> Cinnavalininate + 2 Superoxide + 2 Hydrogen peroxide + 2 H+ (R02670, EC 1.11.1.21, 1.11.1.6). Catalysed by catalase: katA (YPTB1246); catalase-peroxidase: katY.
- Nicotinate D-ribonucleotide <=> Nicotinate. Nicotinate D-ribonucleotide + Diphosphate + ADP + Orthophosphate <=> Nicotinate + 5-Phospho-alpha-D-ribose 1-diphosphate + ATP + H2O + H+ (R01724, EC 6.3.4.21). Catalysed by nicotinate phosphoribosyltransferase: pncB (YPTB1437).
- Nicotinate <=> Nicotinamide. Nicotinamide + H2O <=> Nicotinate + Ammonia (R01268, EC 3.5.1.19). Catalysed by nicotinamidase/pyrazinamidase: pncA (YPTB2086).
- Nicotinate D-ribonucleotide <=> Deamino-NAD+. Deamino-NAD+ + H2O <=> AMP + Nicotinate D-ribonucleotide (R03004, EC 3.6.1.22, 3.6.1.9). Catalysed by NAD+ diphosphatase: YPTB0292; nucleoside triphosphate diphosphatase: mazG.
- Nicotinate D-ribonucleotide <=> Nicotinate D-ribonucleoside. Nicotinate D-ribonucleotide + H2O <=> Nicotinate D-ribonucleoside + Orthophosphate (R03346, EC 3.1.3.5). Catalysed by 5'-nucleotidase: nagD; 5'/3'-nucleotidase: surE.
- Nicotinate D-ribonucleoside <=> Nicotinate. Nicotinate D-ribonucleoside + Orthophosphate <=> Nicotinate + alpha-D-Ribose 1-phosphate + H+ (R02295, EC 2.4.2.1). Catalysed by purine-nucleoside phosphorylase: xapA; purine-nucleoside phosphorylase: deoD.
- NAD+ <=> NADP+. ATP + NAD+ <=> ADP + NADP+ (R00104, EC 2.7.1.23). Catalysed by NAD+ kinase: YPTB1140.
- NAD+ <=> NADP+. NADPH + NAD+ <=> NADP+ + NADH (R00112, EC 1.6.1.1). Catalysed by NAD(P) transhydrogenase: sthA (YPTB0121).
- NAD+ <=> Nicotinamide. NAD+ + Histone N6-acetyl-L-lysine + H2O <=> Nicotinamide + Histone-L-lysine + O-Acetyl-ADP-ribose + H+ (R10633, EC 2.3.1.286). Catalysed by NAD-dependent protein deacetylase/lipoamidase: cobB (YPTB2438).
- NAD+ <=> Nicotinamide. NAD+ + Protein N6-acetyl-L-lysine + H2O <=> Nicotinamide + Protein lysine + O-Acetyl-ADP-ribose + H+ (R10634, EC 2.3.1.286). Catalysed by NAD-dependent protein deacetylase/lipoamidase: cobB.
- NAD+ <=> NADP+. NADPH + NAD+ + H+ <=> NADP+ + NADH + H+ (R13176, EC 7.1.1.1). Catalysed by proton-translocating NAD(P)+ transhydrogenase subunit alpha: pntA (YPTB2225); proton-translocating NAD(P)+ transhydrogenase subunit beta: pntB (YPTB2224).
- dGDP <=> dGTP. dGTP + Pyruvate <=> dGDP + Phosphoenolpyruvate (R01858, EC 2.7.1.40). Catalysed by pyruvate kinase: pykA, pykF.
- dGDP <=> dGMP. ATP + dGMP <=> ADP + dGDP (R02090, EC 2.7.4.8). Catalysed by guanylate kinase: gmk.
- dCDP <=> dCMP. ATP + dCMP <=> ADP + dCDP (R01665, EC 2.7.4.25). Catalysed by CMP/dCMP kinase: cmkA.
- L-Alanine <=> D-Alanine (R00401, EC 5.1.1.1). Catalysed by alanine racemase: alr (YPTB0376).
- Formate <=> CO2. Formate + NAD+ <=> H+ + CO2 + NADH (R00519, EC 1.17.1.9). Catalysed by formate dehydrogenase major subunit: fdoG (YPTB3927); formate dehydrogenase iron-sulfur subunit: fdoH (YPTB3928); formate dehydrogenase subunit gamma: fdoI (YPTB3929).
- L-Arginine <=> D-Arginine (R00567, EC 5.1.1.10). Catalysed by amino-acid racemase: YPTB2625; amino-acid racemase: YPTB2392.
- Indole <=> L-Tryptophan. L-Serine + Indole <=> L-Tryptophan + H2O (R00674, EC 4.2.1.20). Catalysed by tryptophan synthase alpha chain: trpA; tryptophan synthase beta chain: trpB.
- Pyridoxal phosphate <=> Pyridoxamine phosphate. Pyridoxamine phosphate + H2O + Oxygen <=> Pyridoxal phosphate + Ammonia + Hydrogen peroxide (R00277, EC 1.4.3.5). Catalysed by pyridoxamine 5'-phosphate oxidase: pdxH.
- Pyridoxamine phosphate <=> Pyridoxamine. ATP + Pyridoxamine <=> ADP + Pyridoxamine phosphate (R02493, EC 2.7.1.35). Catalysed by pyridoxine kinase: pdxY.
- D-Gluconic acid <=> 6-Phospho-D-gluconate. ATP + D-Gluconic acid <=> ADP + 6-Phospho-D-gluconate (R01737, EC 2.7.1.12). Catalysed by gluconokinase: idnK (YPTB2572), YPTB3796.
- 2-Dehydro-3-deoxy-D-gluconate <=> (4S)-4,6-Dihydroxy-2,5-dioxohexanoate. 2-Dehydro-3-deoxy-D-gluconate + NAD+ <=> (4S)-4,6-Dihydroxy-2,5-dioxohexanoate + NADH + H+ (R01542, EC 1.1.1.127). Catalysed by 2-dehydro-3-deoxy-D-gluconate 5-dehydrogenase: kduD1 (YPTB2357), kduD2 (YPTB3083).
- O-Phospho-L-serine <=> L-Cysteine. O-Phospho-L-serine + Hydrogen sulfide <=> L-Cysteine + Orthophosphate (R07274, EC 2.5.1.47). Catalysed by cysteine synthase: YPTB0969, cysK.
- Thiamine <=> Thiamin monophosphate. ATP + Thiamine <=> ADP + Thiamin monophosphate (R02134, EC 2.7.1.89). Catalysed by thiamine kinase: YPTB2450.
- Thymine <=> Thymidine. Thymidine + Orthophosphate <=> Thymine + 2-Deoxy-D-ribose 1-phosphate (R01570, EC 2.4.2.2, 2.4.2.4). Catalysed by thymidine phosphorylase: deoA (YPTB0582); purine/pyrimidine-nucleoside phosphorylase: yaiE.
- Thymidine <=> dTMP. ATP + Thymidine <=> ADP + dTMP (R01567, EC 2.7.1.21). Catalysed by thymidine kinase: tdk (YPTB2102).
- dTTP <=> dTMP. dTTP + H2O <=> dTMP + Diphosphate (R11323, EC 3.6.1.9, 3.6.1.-). Catalysed by nucleoside triphosphate diphosphatase: mazG; nucleoside triphosphate pyrophosphatase: yhdE.
- dTMP <=> Thymine. dTMP + H2O <=> Thymine + 2-Deoxy-D-ribose 1-phosphate (R12956, EC 3.2.2.10). Catalysed by pyrimidine/purine-5'-nucleotide nucleosidase: YPTB3013.
- Thymidine <=> dTMP. dTMP + H2O <=> Thymidine + Orthophosphate (R01569, EC 3.1.3.5, 3.1.3.89, 3.1.3.-). Catalysed by 5'-nucleotidase: nagD; 5'/3'-nucleotidase: surE; 5'-deoxynucleotidase: YPTB2590; pyrimidine 5'-nucleotidase: YPTB2218.
- 7,8-Diaminononanoate <=> 8-Amino-7-(carboxyamino)nonanoate. 7,8-Diaminononanoate + CO2 <=> 8-Amino-7-(carboxyamino)nonanoate (R12933, EC 6.3.3.3). Catalysed by dethiobiotin synthetase: bioD.
- 3-Hydroxypimeloyl-CoA <=> 3-Oxopimeloyl-CoA. 3-Hydroxypimeloyl-CoA + NAD+ <=> 3-Oxopimeloyl-CoA + NADH + H+ (R05305, EC 1.1.1.35). Catalysed by 3-hydroxyacyl-CoA dehydrogenase / enoyl-CoA hydratase / 3-hydroxybutyryl-CoA epimerase: faoA; 3-hydroxyacyl-CoA dehydrogenase / enoyl-CoA hydratase / 3-hydroxybutyryl-CoA epimerase / enoyl-CoA isomerase: fadB.
- 3-Oxopimeloyl-CoA <=> Glutaryl-CoA. 3-Oxopimeloyl-CoA + CoA <=> Glutaryl-CoA + Acetyl-CoA (R05586, EC 2.3.1.16). Catalysed by acetyl-CoA acyltransferase: fadA, YPTB2637.
- Biotin <=> Biotinyl-5'-AMP. ATP + Biotin <=> Diphosphate + Biotinyl-5'-AMP (R01074, EC 6.3.4.15). Catalysed by BirA family transcriptional regulator, biotin operon repressor / biotin---[acetyl-CoA-carboxylase] ligase: birA (YPTB0273).
- Biotinyl-5'-AMP <=> Holo-[carboxylase]. Biotinyl-5'-AMP + Apo-[carboxylase] <=> AMP + Holo-[carboxylase] (R05145, EC 6.3.4.15). Catalysed by BirA family transcriptional regulator, biotin operon repressor / biotin---[acetyl-CoA-carboxylase] ligase: birA.
- Allantoate <=> (S)-Ureidoglycine. Allantoate + H2O <=> (S)-Ureidoglycine + Ammonia + CO2 (R02423, EC 3.5.3.9). Catalysed by allantoate deiminase: YPTB0871.
- Urea <=> HCO3-. Urea + 2 H2O <=> HCO3- + 2 Ammonia (R13420, EC 3.5.1.5). Catalysed by urease subunit alpha: ureC (YPTB2942); urease subunit beta: ureB (YPTB2943); urease subunit gamma: ureA (YPTB2944).
- HCO3- <=> CO2. HCO3- + H+ <=> CO2 + H2O (R10092, EC 4.2.1.1). Catalysed by carbonic anhydrase: yadF (YPTB0724), YPTB3068.
- (S)-Ureidoglycine <=> Glycine. (S)-Ureidoglycine + Glyoxylate <=> Glycine + Oxalureate (R10908, EC 2.6.1.112). Catalysed by (S)-ureidoglycine---glyoxylate transaminase: YPTB0870.
- Starch <=> Dextrin. Starch <=> Dextrin + Maltose (R02112, EC 3.2.1.1). Catalysed by alpha-amylase: malS (YPTB3909).
- Maltodextrin <=> Maltose. Maltodextrin + H2O <=> Maltose (R11262, EC 3.2.1.1). Catalysed by alpha-amylase: malS.
- Maltose <=> D-Glucose. Maltose + H2O <=> 2 D-Glucose (R00028, EC 3.2.1.20). Catalysed by alpha-glucosidase: malZ, YPTB3093.
- Maltose <=> D-Glucose. Amylose + n D-Glucose <=> n Maltose (R05196, EC 2.4.1.25). Catalysed by 4-alpha-glucanotransferase: malQ.
- Tetrahydrobiopterin <=> 7,8-Dihydrobiopterin. Tetrahydrobiopterin + NADP+ <=> 7,8-Dihydrobiopterin + NADPH + H+ (R11765, EC 1.5.1.3). Catalysed by dihydrofolate reductase: folA.
- O-Acetyl-L-serine <=> S-Sulfo-L-cysteine. O-Acetyl-L-serine + Thiosulfate <=> S-Sulfo-L-cysteine + Acetate (R03132, EC 2.5.1.144). Catalysed by S-sulfo-L-cysteine synthase (O-acetyl-L-serine-dependent): cysM (YPTB2731).
- Naringenin <=> Naringenin 7-O-beta-D-glucoside. Naringenin 7-O-beta-D-glucoside + H2O <=> Naringenin + beta-D-Glucose (R13081, EC 3.2.1.21). Catalysed by beta-glucosidase: bglB, YPTB3439.
- N-Acetylneuraminate <=> N-Acetyl-D-mannosamine. N-Acetylneuraminate <=> N-Acetyl-D-mannosamine + Pyruvate (R01811, EC 4.1.3.3). Catalysed by N-acetylneuraminate lyase: nanA (YPTB2742).
- L-2,4-Diaminobutanoate <=> 1,3-Diaminopropane. L-2,4-Diaminobutanoate <=> 1,3-Diaminopropane + CO2 (R07650, EC 4.1.1.86). Catalysed by L-2,4-diaminobutyrate decarboxylase: YPTB1541.
- (S)-4-Hydroxymandelonitrile <=> Dhurrin. Dhurrin + H2O <=> (S)-4-Hydroxymandelonitrile + beta-D-Glucose (R10035, EC 3.2.1.21). Catalysed by beta-glucosidase: bglB, YPTB3439.
- Galactosylceramide <=> Sulfatide. Sulfatide + H2O <=> Galactosylceramide + Sulfate (R04856, EC 3.1.6.1). Catalysed by arylsulfatase: YPTB3086.
- Reduced FMN <=> FMN. Reduced FMN + NADP+ <=> FMN + NADPH + H+ (R05706, EC 1.5.1.38). Catalysed by FMN reductase: ssuE.
- Reduced FMN <=> Prenylated FMNH2. Dimethylallyl phosphate + Reduced FMN <=> Prenylated FMNH2 + Orthophosphate (R11225, EC 2.5.1.129). Catalysed by flavin prenyltransferase: ubiX.
- 2-Hydroxyhepta-2,4-dienedioate <=> 2,4-Dihydroxyhept-2-enedioate. 2-Hydroxyhepta-2,4-dienedioate + H2O <=> 2,4-Dihydroxyhept-2-enedioate (R06897, EC 4.2.1.-). Catalysed by 2-oxo-hept-3-ene-1,7-dioate hydratase: hpaH (YPTB1642).
- 2-Oxohept-3-enedioate <=> 2,4-Dihydroxyhept-2-enedioate. 2-Oxohept-3-enedioate + H2O <=> 2,4-Dihydroxyhept-2-enedioate (R04132, EC 4.2.1.-). Catalysed by 2-oxo-hept-3-ene-1,7-dioate hydratase: hpaH.
- L-Ribulose 5-phosphate <=> L-Ribulose. ATP + L-Ribulose <=> ADP + L-Ribulose 5-phosphate (R02439, EC 2.7.1.16). Catalysed by L-ribulokinase: araB.
- S-(Hydroxymethyl)glutathione <=> S-Formylglutathione. S-(Hydroxymethyl)glutathione + NAD+ <=> S-Formylglutathione + NADH + H+ (R06983, EC 1.1.1.284). Catalysed by S-(hydroxymethyl)glutathione dehydrogenase / alcohol dehydrogenase: YPTB1517.
- S-Formylglutathione <=> Formate. S-Formylglutathione + H2O <=> Formate + Glutathione (R00527, EC 3.1.2.12). Catalysed by S-formylglutathione hydrolase: YPTB1516.
- 5,6,7,8-Tetrahydromethanopterin + Formaldehyde <=> 5,10-Methylenetetrahydromethanopterin. 5,6,7,8-Tetrahydromethanopterin + Formaldehyde <=> 5,10-Methylenetetrahydromethanopterin + H2O (R08058, EC 4.2.1.147). Catalysed by 5,6,7,8-tetrahydromethanopterin hydro-lyase: YPTB2503.
- 5-Oxoproline <=> L-Glutamate. ATP + 5-Oxoproline + 2 H2O <=> ADP + Orthophosphate + L-Glutamate (R00251, EC 3.5.2.9). Catalysed by 5-oxoprolinase (ATP-hydrolysing) subunit A: YPTB2908; 5-oxoprolinase (ATP-hydrolysing) subunit B: YPTB2910; 5-oxoprolinase (ATP-hydrolysing) subunit C: YPTB2909.
- Propanoate <=> Propanoyl-CoA. ATP + Propanoate + CoA <=> AMP + Diphosphate + Propanoyl-CoA (R00925, EC 6.2.1.1). Catalysed by acetyl-CoA synthetase: rcs.
- Propanoate <=> Propanoyl phosphate. ATP + Propanoate <=> ADP + Propanoyl phosphate (R01353, EC 2.7.2.1). Catalysed by acetate kinase: ackA.
- D-Galactosamine 6-phosphate <=> D-Tagatose 6-phosphate. D-Galactosamine 6-phosphate + H2O <=> D-Tagatose 6-phosphate + Ammonia (R08365, EC 3.5.99.-). Catalysed by D-galactosamine 6-phosphate deaminase/isomerase: YPTB3077.
- D-Tagatose 6-phosphate <=> D-Tagatose 1,6-bisphosphate. D-Tagatose 6-phosphate + ATP <=> D-Tagatose 1,6-bisphosphate + ADP (R03236, EC 2.7.1.11). Catalysed by 6-phosphofructokinase 1: pfkA.
- D-Tagatose 1,6-bisphosphate <=> D-Glyceraldehyde 3-phosphate. D-Tagatose 1,6-bisphosphate <=> Glycerone phosphate + D-Glyceraldehyde 3-phosphate (R01069, EC 4.1.2.40). Catalysed by tagatose 1,6-diphosphate aldolase GatY/KbaY: agaY (YPTB3088); D-tagatose-1,6-bisphosphate aldolase subunit GatZ/KbaZ: agaZ (YPTB3076).
- D-Tagatose 6-phosphate <=> D-Tagatose 1,6-bisphosphate. CTP + D-Tagatose 6-phosphate <=> CDP + D-Tagatose 1,6-bisphosphate (R03237, EC 2.7.1.11). Catalysed by 6-phosphofructokinase 1: pfkA.
- D-Tagatose 6-phosphate <=> D-Tagatose 1,6-bisphosphate. UTP + D-Tagatose 6-phosphate <=> UDP + D-Tagatose 1,6-bisphosphate (R03238, EC 2.7.1.11). Catalysed by 6-phosphofructokinase 1: pfkA.
- D-Tagatose 6-phosphate <=> D-Tagatose 1,6-bisphosphate. ITP + D-Tagatose 6-phosphate <=> IDP + D-Tagatose 1,6-bisphosphate (R03239, EC 2.7.1.11). Catalysed by 6-phosphofructokinase 1: pfkA.
- myo-Inositol 4-phosphate <=> myo-Inositol. myo-Inositol 4-phosphate + H2O <=> myo-Inositol + Orthophosphate (R01186, EC 3.1.3.25). Catalysed by myo-inositol-1(or 4)-monophosphatase: suhB.
- Glycerone <=> Glycerone phosphate. Phosphoenolpyruvate + Glycerone <=> Pyruvate + Glycerone phosphate (R01012, EC 2.7.1.121). Catalysed by phosphoenolpyruvate---glycerone phosphotransferase subunit DhaK: YPTB0782; phosphoenolpyruvate---glycerone phosphotransferase subunit DhaL: YPTB0783.
- Agmatine <=> N-Carbamoylputrescine. Agmatine + H2O <=> N-Carbamoylputrescine + Ammonia (R01416, EC 3.5.3.12). Catalysed by agmatine deiminase: YPTB3211.
- N-Carbamoylputrescine <=> Putrescine. N-Carbamoylputrescine + H2O <=> Putrescine + CO2 + Ammonia (R01152, EC 3.5.1.53). Catalysed by N-carbamoylputrescine amidase: YPTB3210.
- Putrescine <=> N-Acetylputrescine. Acetyl-CoA + Putrescine <=> CoA + N-Acetylputrescine (R01154, EC 2.3.1.57). Catalysed by diamine N-acetyltransferase: speG (YPTB2797).
- 3,4-Dihydroxymandelaldehyde <=> 3,4-Dihydroxyphenylethyleneglycol. 3,4-Dihydroxyphenylethyleneglycol + NAD+ <=> 3,4-Dihydroxymandelaldehyde + NADH + H+ (R04880, EC 1.1.1.1). Catalysed by S-(hydroxymethyl)glutathione dehydrogenase / alcohol dehydrogenase: YPTB1517; acetaldehyde dehydrogenase / alcohol dehydrogenase: adhE; alcohol dehydrogenase: YPTB0382.
- Creatinine <=> N-Methylhydantoin. Creatinine + H2O <=> N-Methylhydantoin + Ammonia (R02922, EC 3.5.4.21). Catalysed by cytosine/creatinine deaminase: codA.
- L-Glutamate 5-semialdehyde <=> L-Glutamate. L-Glutamate 5-semialdehyde + NAD+ + H2O <=> L-Glutamate + NADH + H+ (R00245, EC 1.2.1.88). Catalysed by RHH-type transcriptional regulator, proline utilization regulon repressor / proline dehydrogenase / delta 1-pyrroline-5-carboxylate dehydrogenase: putA.
- 3'-Phosphoadenylyl sulfate <=> Adenylyl sulfate. 3'-Phosphoadenylyl sulfate + H2O <=> Adenylyl sulfate + Orthophosphate (R00508, EC 3.1.3.7). Catalysed by 3'(2'), 5'-bisphosphate nucleotidase: cysQ (YPTB0447).
- Parapyruvate <=> Pyruvate. Parapyruvate <=> 2 Pyruvate (R00008, EC 4.1.3.17). Catalysed by 4-hydroxy-4-methyl-2-oxoglutarate aldolase: YPTB0078.
- Galactitol <=> D-Tagatose. Galactitol + NAD+ <=> D-Tagatose + NADH + H+ (R02928, EC 1.1.1.16). Catalysed by galactitol 2-dehydrogenase / sorbitol dehydrogenase: YPTB1319.
- D-Galactose <=> D-Tagatose (R13545, EC 5.3.1.4). Catalysed by L-arabinose isomerase: araA.
- Lactose <=> alpha-D-Glucose + D-Galactose. Lactose + H2O <=> alpha-D-Glucose + D-Galactose (R01678, EC 3.2.1.23). Catalysed by beta-galactosidase: lacZ (YPTB2415).
- Raffinose <=> Sucrose. Raffinose + H2O <=> D-Galactose + Sucrose (R01103, EC 3.2.1.22). Catalysed by alpha-galactosidase: rafA (YPTB1608).
- Melibiose <=> D-Glucose. Melibiose + H2O <=> D-Galactose + D-Glucose (R01101, EC 3.2.1.22). Catalysed by alpha-galactosidase: rafA.
- D-Gal alpha 1->6D-Gal alpha 1->6D-Glucose <=> D-Galactose. D-Gal alpha 1->6D-Gal alpha 1->6D-Glucose + H2O <=> D-Galactose + Melibiose (R05549, EC 3.2.1.22). Catalysed by alpha-galactosidase: rafA.
- Raffinose <=> Stachyose. Stachyose + H2O <=> Raffinose + D-Galactose (R03634, EC 3.2.1.22). Catalysed by alpha-galactosidase: rafA.
- sn-Glycerol 3-phosphate <=> Glycerone phosphate. sn-Glycerol 3-phosphate + NAD+ <=> Glycerone phosphate + NADH + H+ (R00842, EC 1.1.1.94). Catalysed by glycerol-3-phosphate dehydrogenase (NAD(P)+): gpsA (YPTB0064).
- sn-Glycerol 3-phosphate <=> Glycerone phosphate. sn-Glycerol 3-phosphate + NADP+ <=> Glycerone phosphate + NADPH + H+ (R00844, EC 1.1.1.94). Catalysed by glycerol-3-phosphate dehydrogenase (NAD(P)+): gpsA.
- sn-Glycerol 3-phosphate <=> Glycerol. ATP + Glycerol <=> ADP + sn-Glycerol 3-phosphate (R00847, EC 2.7.1.30). Catalysed by glycerol kinase: glpK (YPTB0086), YPTB0818.
- sn-Glycerol 3-phosphate <=> Glycerone phosphate. sn-Glycerol 3-phosphate + FAD <=> Glycerone phosphate + FADH2 (R00848, EC 1.1.5.3). Catalysed by glycerol-3-phosphate dehydrogenase: glpA (YPTB0209), glpD (YPTB3782); glycerol-3-phosphate dehydrogenase subunit B: glpB (YPTB0210); glycerol-3-phosphate dehydrogenase subunit C: glpC (YPTB0211).
- sn-Glycerol 3-phosphate <=> 1-Acyl-sn-glycerol 3-phosphate. Acyl phosphate + sn-Glycerol 3-phosphate <=> 1-Acyl-sn-glycerol 3-phosphate + Orthophosphate (R12241, EC 2.3.1.275). Catalysed by acyl phosphate:glycerol-3-phosphate acyltransferase: YPTB3414.
- 1-Organyl-2-lyso-sn-glycero-3-phosphocholine <=> 1-Radyl-2-acyl-sn-glycero-3-phosphocholine. 1-Radyl-2-acyl-sn-glycero-3-phosphocholine + H2O <=> 1-Organyl-2-lyso-sn-glycero-3-phosphocholine + Carboxylate (R07387, EC 3.1.1.4). Catalysed by phospholipase A1/A2: pldA.
- 1,2-Diacyl-sn-glycerol <=> Phosphatidate. ATP + 1,2-Diacyl-sn-glycerol <=> ADP + Phosphatidate (R02240, EC 2.7.1.107). Catalysed by diacylglycerol kinase (ATP): dgkA (YPTB0369).
- N-Acetyl-D-glucosamine 6-phosphate <=> D-Glucosamine 6-phosphate. N-Acetyl-D-glucosamine 6-phosphate + H2O <=> D-Glucosamine 6-phosphate + Acetate (R02059, EC 3.5.1.25). Catalysed by N-acetylglucosamine-6-phosphate deacetylase: nagA (YPTB1118).
- N-Acetyl-D-glucosamine 6-phosphate <=> N-Acetyl-D-mannosamine 6-phosphate (R02087, EC 5.1.3.9). Catalysed by N-acylglucosamine-6-phosphate 2-epimerase: YPTB2741.
- N-Acetyl-D-glucosamine 6-phosphate <=> N-Acetylmuramic acid 6-phosphate. (R)-Lactate + N-Acetyl-D-glucosamine 6-phosphate <=> N-Acetylmuramic acid 6-phosphate + H2O (R08555, EC 4.2.1.126). Catalysed by N-acetylmuramic acid 6-phosphate etherase: YPTB2883.
- 3-(Methylthio)propanoate <=> 1,2-Dihydroxy-5-(methylthio)pent-1-en-3-one. 1,2-Dihydroxy-5-(methylthio)pent-1-en-3-one + Oxygen <=> 3-(Methylthio)propanoate + Formate + CO (R07363, EC 1.13.11.53). Catalysed by 1,2-dihydroxy-3-keto-5-methylthiopentene dioxygenase: YPTB0876.
- Phytic acid <=> Inositol 1,2,3,5,6-pentakisphosphate. Phytic acid + H2O <=> Inositol 1,2,3,5,6-pentakisphosphate + Orthophosphate (R03372, EC 3.1.3.26). Catalysed by 4-phytase / acid phosphatase: YPTB2421.
- Lactosylceramide <=> Globotriaosylceramide. H2O + Globotriaosylceramide <=> D-Galactose + Lactosylceramide (R05961, EC 3.2.1.22). Catalysed by alpha-galactosidase: rafA.
- Globotriaosylceramide <=> Globoside. H2O + Globoside <=> N-Acetyl-D-galactosamine + Globotriaosylceramide (R05963, EC 3.2.1.52). Catalysed by hexosaminidase: YPTB1123.
- GM3 <=> GM2. GM2 + H2O <=> GM3 + N-Acetyl-D-galactosamine (R06004, EC 3.2.1.52). Catalysed by hexosaminidase: YPTB1123.
- Pectate <=> 4-(4-Deoxy-alpha-D-gluc-4-enuronosyl)-D-galacturonate. Pectate <=> 4-(4-Deoxy-alpha-D-gluc-4-enuronosyl)-D-galacturonate + Pectate (R02361, EC 4.2.2.2, 4.2.2.9). Catalysed by pectate lyase: pelY (YPTB3834); pectate disaccharide-lyase: pelW (YPTB2358).
- 4-(4-Deoxy-alpha-D-gluc-4-enuronosyl)-D-galacturonate <=> 5-Dehydro-4-deoxy-D-glucuronate. 4-(4-Deoxy-alpha-D-gluc-4-enuronosyl)-D-galacturonate <=> 2 5-Dehydro-4-deoxy-D-glucuronate (R04382, EC 4.2.2.6). Catalysed by oligogalacturonide lyase: ogl (YPTB2368).
- 5-Dehydro-4-deoxy-D-glucuronate <=> (4S)-4,6-Dihydroxy-2,5-dioxohexanoate (R04383, EC 5.3.1.17). Catalysed by 4-deoxy-L-threo-5-hexosulose-uronate ketol-isomerase: kduI (YPTB2356).
- Digalacturonate <=> 4-Deoxy-L-threo-hex-4-enopyranuronate. Digalacturonate <=> 4-Deoxy-L-threo-hex-4-enopyranuronate + D-Galacturonate (R13198, EC 4.2.2.6). Catalysed by oligogalacturonide lyase: ogl.
- 4-Deoxy-L-threo-hex-4-enopyranuronate <=> 5-Dehydro-4-deoxy-D-glucuronate (R13196, EC 4.2.99.25). Catalysed by unsaturated pyranuronate lyase: kdgF (YPTB2355).
- CDP-diacylglycerol <=> Phosphatidylglycerophosphate. CDP-diacylglycerol + sn-Glycerol 3-phosphate <=> CMP + Phosphatidylglycerophosphate (R01801, EC 2.7.8.5). Catalysed by CDP-diacylglycerol---glycerol-3-phosphate 3-phosphatidyltransferase: pgsA (YPTB1737).
- Phosphatidylglycerophosphate <=> Phosphatidylglycerol. Phosphatidylglycerophosphate + H2O <=> Phosphatidylglycerol + Orthophosphate (R02029, EC 3.1.3.27). Catalysed by phosphatidylglycerophosphatase A: pgpA (YPTB0938); phosphatidylglycerophosphatase B: pgpB (YPTB2145).
- Cardiolipin <=> Phosphatidylglycerol. 2 Phosphatidylglycerol <=> Cardiolipin + Glycerol (R07390, EC 2.7.8.-). Catalysed by cardiolipin synthase A/B: cls (YPTB2111).
- D-Glucose 6-phosphate <=> D-Glucose. ATP + D-Glucose <=> ADP + D-Glucose 6-phosphate (R00299, EC 2.7.1.2). Catalysed by glucokinase: glk.
- D-Glucose 6-phosphate <=> D-Fructose 6-phosphate (R00771, EC 5.3.1.9). Catalysed by glucose-6-phosphate isomerase: pgi.
- Lactosylceramide <=> Glucosylceramide. Lactosylceramide + H2O <=> Glucosylceramide + D-Galactose (R03355, EC 3.2.1.23). Catalysed by beta-galactosidase: lacZ.
- Lactosylceramide sulfate <=> Gangliotriaosylceramide-II3 sulfate. Gangliotriaosylceramide-II3 sulfate + H2O <=> Lactosylceramide sulfate + N-Acetyl-D-galactosamine (R12963, EC 3.2.1.52). Catalysed by hexosaminidase: YPTB1123.
- Glutathione <=> Cys-Gly. Glutathione + H2O <=> Cys-Gly + L-Glutamate (R00494, EC 3.4.19.13). Catalysed by gamma-glutamyltranspeptidase / glutathione hydrolase: ggt (YPTB0924).
- Cys-Gly <=> Glycine + L-Cysteine. Cys-Gly + H2O <=> L-Cysteine + Glycine (R00899, EC 3.4.11.1, 3.4.11.2, 3.4.11.23, 3.4.13.-). Catalysed by leucyl aminopeptidase: pepA (YPTB0531); aminopeptidase N: pepN (YPTB1438); dipeptidase D: pepD (YPTB0897); PepB aminopeptidase: pepB (YPTB2852).
- Glutathione <=> (5-L-Glutamyl)-L-amino acid. Glutathione + L-Amino acid <=> Cys-Gly + (5-L-Glutamyl)-L-amino acid (R01262, EC 2.3.2.2). Catalysed by gamma-glutamyltranspeptidase / glutathione hydrolase: ggt.
- Glutathione <=> R-S-Glutathione. RX + Glutathione <=> Halide + R-S-Glutathione (R03522, EC 2.5.1.18). Catalysed by glutathione S-transferase: YPTB1345, gst (YPTB2281).
- R-S-Glutathione <=> R-S-Cysteinylglycine. R-S-Glutathione + H2O <=> R-S-Cysteinylglycine + L-Glutamate (R03916, EC 2.3.2.2). Catalysed by gamma-glutamyltranspeptidase / glutathione hydrolase: ggt.
- R-S-Cysteinylglycine <=> S-Substituted L-cysteine. R-S-Cysteinylglycine + H2O <=> S-Substituted L-cysteine + Glycine (R04951, EC 3.4.11.1, 3.4.11.2, 3.4.11.23, 3.4.13.-). Catalysed by leucyl aminopeptidase: pepA; aminopeptidase N: pepN; dipeptidase D: pepD; PepB aminopeptidase: pepB.
- Glutathione disulfide <=> Glutathione. 2 Glutathione + NADP+ <=> Glutathione disulfide + NADPH + H+ (R00115, EC 1.8.1.7). Catalysed by glutathione reductase (NADPH): gor (YPTB3818).
- Glutathione disulfide <=> Glutathione. Hydrogen peroxide + 2 Glutathione <=> Glutathione disulfide + 2 H2O (R00274, EC 1.11.1.9). Catalysed by glutathione peroxidase: btuE (YPTB2332).
- Glutathione disulfide <=> Glutathione. 2 Glutathione + ROOH <=> Glutathione disulfide + H2O + ROH (R12578, EC 1.11.1.27). Catalysed by glutathione-dependent peroxiredoxin: YPTB0119.
- Peptide <=> L-Proline. Peptide + H2O <=> L-Proline + Peptide (R00135, EC 3.4.11.5). Catalysed by proline iminopeptidase: pip (YPTB1657).
- (R)-Malate <=> Pyruvate. (R)-Malate + NAD+ <=> Pyruvate + CO2 + NADH + H+ (R00215, EC 1.1.1.83). Catalysed by tartrate dehydrogenase/decarboxylase / D-malate dehydrogenase: YPTB2532.
- 4-Carboxy-4-hydroxy-2-oxoadipate <=> Oxaloacetate. 4-Carboxy-4-hydroxy-2-oxoadipate <=> Oxaloacetate + Pyruvate (R00350, EC 4.1.3.17). Catalysed by 4-hydroxy-4-methyl-2-oxoglutarate aldolase: YPTB0078.
- 4-Hydroxy-2-oxoglutarate <=> Glyoxylate. 4-Hydroxy-2-oxoglutarate <=> Pyruvate + Glyoxylate (R00470, EC 4.1.3.42). Catalysed by 2-dehydro-3-deoxyphosphogluconate aldolase / (4S)-4-hydroxy-2-oxoglutarate aldolase: eda.
- L-Asparagine <=> L-Aspartate. ATP + L-Aspartate + Ammonia <=> AMP + Diphosphate + L-Asparagine (R00483, EC 6.3.1.1). Catalysed by aspartate--ammonia ligase: asnA (YPTB0003).
- L-Asparagine <=> L-Aspartate. L-Asparagine + H2O <=> L-Aspartate + Ammonia (R00485, EC 3.5.1.1). Catalysed by L-asparaginase: ansB (YPTB1411), ansA (YPTB2087).
- L-Asparagine <=> L-Aspartate. ATP + L-Aspartate + L-Glutamine + H2O <=> AMP + Diphosphate + L-Asparagine + L-Glutamate (R00578, EC 6.3.5.4). Catalysed by asparagine synthase (glutamine-hydrolysing): asnB (YPTB1115).
- ITP <=> IDP. ITP + H2O <=> IDP + Orthophosphate (R00719, EC 3.6.1.73). Catalysed by inosine/xanthosine triphosphatase: YPTB0597.
- ITP <=> IMP. ITP + H2O <=> IMP + Diphosphate (R00720, EC 3.6.1.66). Catalysed by XTP/dITP diphosphohydrolase: YPTB3217; nucleoside triphosphate diphosphatase: mazG.
- ITP <=> IDP. ATP + IDP <=> ADP + ITP (R00722, EC 2.7.4.6). Catalysed by nucleoside-diphosphate kinase: ndk.
- Ethanol <=> Acetaldehyde. Ethanol + NAD+ <=> Acetaldehyde + NADH + H+ (R00754, EC 1.1.1.1). Catalysed by S-(hydroxymethyl)glutathione dehydrogenase / alcohol dehydrogenase: YPTB1517; acetaldehyde dehydrogenase / alcohol dehydrogenase: adhE; alcohol dehydrogenase: YPTB0382.
- Mannitol <=> D-Fructose. Mannitol + NAD+ <=> D-Fructose + NADH + H+ (R00868, EC 1.1.1.11). Catalysed by D-arabinitol 4-dehydrogenase: dalD (YPTB2244).
- D-Sorbitol <=> D-Fructose. D-Sorbitol + NAD+ <=> D-Fructose + NADH + H+ (R00875, EC 1.1.1.-). Catalysed by galactitol 2-dehydrogenase / sorbitol dehydrogenase: YPTB1319.
- D-Ribose <=> D-Ribose 5-phosphate. ATP + D-Ribose <=> ADP + D-Ribose 5-phosphate (R01051, EC 2.7.1.15). Catalysed by ribokinase: YPTB0008, YPTB3608.
- ADP-ribose <=> D-Ribose 5-phosphate. ADP-ribose + H2O <=> AMP + D-Ribose 5-phosphate (R01054, EC 3.6.1.13, 3.6.1.-). Catalysed by ADP-ribose diphosphatase: YPTB3399; ADP compounds hydrolase: YPTB3757.
- Butanal <=> Butanoyl-CoA. Butanal + CoA + NAD+ <=> Butanoyl-CoA + NADH + H+ (R01172, EC 1.2.1.10). Catalysed by acetaldehyde dehydrogenase / alcohol dehydrogenase: adhE.
- 2-Oxosuccinamate <=> Oxaloacetate. 2-Oxosuccinamate + H2O <=> Oxaloacetate + Ammonia (R00348, EC 3.5.1.3). Catalysed by omega-amidase: yafV.
- 5-Methylcytosine <=> Thymine. 5-Methylcytosine + H2O <=> Thymine + Ammonia (R01411, EC 3.5.4.1). Catalysed by cytosine/creatinine deaminase: codA.
- D-Xylose <=> D-Xylulose (R01432, EC 5.3.1.5). Catalysed by xylose isomerase: xylA.
- Cob(I)alamin <=> Cobamide coenzyme. ATP + Cob(I)alamin <=> Triphosphate + Cobamide coenzyme (R01492, EC 2.5.1.17). Catalysed by cob(I)alamin adenosyltransferase: btuR.
- Deoxycytidine <=> dCMP. dCMP + H2O <=> Deoxycytidine + Orthophosphate (R01664, EC 3.1.3.5, 3.1.3.89, 3.1.3.-). Catalysed by 5'-nucleotidase: nagD; 5'/3'-nucleotidase: surE; 5'-deoxynucleotidase: YPTB2590; pyrimidine 5'-nucleotidase: YPTB2218.
- Pyridoxal <=> Pyridoxamine. Pyridoxamine + H2O + Oxygen <=> Pyridoxal + Ammonia + Hydrogen peroxide (R01710, EC 1.4.3.5). Catalysed by pyridoxamine 5'-phosphate oxidase: pdxH.
- Pyridoxal <=> Pyridoxine. Pyridoxine + Oxygen <=> Pyridoxal + Hydrogen peroxide (R01711, EC 1.4.3.5). Catalysed by pyridoxamine 5'-phosphate oxidase: pdxH.
- (R)-S-Lactoylglutathione <=> (R)-Lactate. (R)-S-Lactoylglutathione + H2O <=> Glutathione + (R)-Lactate (R01736, EC 3.1.2.6). Catalysed by hydroxyacylglutathione hydrolase: YPTB1433, gloB (YPTB2967).
- 2-Keto-D-gluconic acid <=> D-Gluconic acid. D-Gluconic acid + NADP+ <=> 2-Keto-D-gluconic acid + NADPH + H+ (R01739, EC 1.1.1.215). Catalysed by glyoxylate/hydroxypyruvate/2-ketogluconate reductase: YPTB3910.
- O-Acetyl-L-homoserine <=> L-Homoserine. Acetyl-CoA + L-Homoserine <=> CoA + O-Acetyl-L-homoserine (R01776, EC 2.3.1.31). Catalysed by homoserine O-succinyltransferase/O-acetyltransferase: metA.
- O-Acetyl-L-homoserine <=> L-Homocysteine. O-Acetyl-L-homoserine + Thiosulfate + Thioredoxin + H+ <=> L-Homocysteine + Sulfite + Thioredoxin disulfide + Acetate (R02026). Catalysed by cystathionine gamma-synthase: metB.
